# Cardiolipin Biosynthesis CL(i-13:0/a-17:0/i-13:0/a-15:0) (SMP0056038, PW056956)

Organism: Homo sapiens
Category: Disease

## Summary
Cardiolipin (CL) is an important component of the inner mitochondrial membrane where it constitutes about 20% of the total lipid composition. It is essential for the optimal function of numerous enzymes that are involved in mitochondrial energy metabolism. (Wikipedia) Cardiolipin biosynthesis occurs mainly in the mitochondria, but there also exists an alternative synthesis route for CDP-diacylglycerol that takes place in the endoplasmic reticulum. This second route may supplement this pathway. All membrane-localized enzymes are coloured dark green in the image. First, dihydroxyacetone phosphate (or glycerone phosphate) from glycolysis is used by the cytosolic enzyme glycerol-3-phosphate dehydrogenase [NAD(+)] to synthesize sn-glycerol 3-phosphate. Second, the mitochondrial outer membrane enzyme glycerol-3-phosphate acyltransferase esterifies an acyl-group to the sn-1 position of sn-glycerol 3-phosphate to form 1-acyl-sn-glycerol 3-phosphate (lysophosphatidic acid or LPA). Third, the enzyme 1-acyl-sn-glycerol-3-phosphate acyltransferase converts LPA into phosphatidic acid (PA or 1,2-diacyl-sn-glycerol 3-phosphate) by esterifying an acyl-group to the sn-2 position of the glycerol backbone. PA is then transferred to the inner mitochondrial membrane to continue cardiolipin synthesis. Fourth, magnesium-dependent phosphatidate cytidylyltransferase catalyzes the conversion of PA into CDP-diacylglycerol. Fifth, CDP-diacylglycerol--glycerol-3-phosphate 3-phosphatidyltransferase synthesizes phosphatidylglycerophosphate (PGP). Sixth, phosphatidylglycerophosphatase and protein-tyrosine phosphatase dephosphorylates PGP to form phosphatidylglycerol (PG). Last, cardiolipin synthase catalyzes the synthesis of cardiolipin by transferring a phosphatidyl group from a second CDP-diacylglycerol to PG. It requires a divalent metal cation cofactor. Newly synthesized cardiolipins undergo remodeling, a process carried out by the enzyme tafazzin. A mutated tafazzin gene disrupts this post-synthetic remodeling and causes Barth syndrome (BTHS), an X-linked human disease (PMID: 16973164). BTHS patients seem to lack acyl specificity and consequently, many potential cardiolipin species can exist (PMID: 16226238).

## Reactions
1. NADH + Dihydroxyacetone phosphate + Hydrogen Ion => NAD + Glycerol 3-phosphate; enzyme: Glycerol-3-phosphate dehydrogenase [NAD(+)], cytoplasmic (GPD1)
2. Isotridecanoyl-CoA + Glycerol 3-phosphate => Coenzyme A + LPA(i-13:0/0:0); enzyme: Glycerol-3-phosphate acyltransferase 1, mitochondrial (GPAM)
3. Anteisoheptadecanoyl-CoA + LPA(i-13:0/0:0) => Coenzyme A + PA(i-13:0/a-17:0); enzyme: 1-acyl-sn-glycerol-3-phosphate acyltransferase epsilon (AGPAT5)
4. Cytidine triphosphate + PA(i-13:0/a-17:0) => CDP-DG(i-13:0/a-17:0) + Pyrophosphate; enzyme: Phosphatidate cytidylyltransferase 2 (CDS2); EC 2.7.7.41
5. CDP-DG(i-13:0/a-17:0) + Glycerol 3-phosphate => Cytidine monophosphate + PGP(i-13:0/a-17:0); enzyme: CDP-diacylglycerol--glycerol-3-phosphate 3-phosphatidyltransferase, mitochondrial (PGS1); EC 2.7.8.5
6. Water + PGP(i-13:0/a-17:0) => PG(i-13:0/a-17:0) + Phosphate; enzyme: Phosphatidylglycerophosphatase and protein-tyrosine phosphatase 1 (PTPMT1)
7. PG(i-13:0/a-17:0) + CDP-DG(i-13:0/a-15:0) => Cytidine monophosphate + CL(i-13:0/a-17:0/i-13:0/a-15:0); enzyme: Cardiolipin synthase (CRLS1)

## Linked pathways
Glycolysis via Dihydroxyacetone phosphate

## Proteins
Phosphatidate cytidylyltransferase 2 (CDS2, O95674); Cardiolipin synthase (CRLS1, Q9UJA2); CDP-diacylglycerol--glycerol-3-phosphate 3-phosphatidyltransferase, mitochondrial (PGS1, Q32NB8); Glycerol-3-phosphate acyltransferase 1, mitochondrial (GPAM, Q9HCL2); Glycerol-3-phosphate dehydrogenase [NAD(+)], cytoplasmic (GPD1, P21695); Phosphatidylglycerophosphatase and protein-tyrosine phosphatase 1 (PTPMT1, Q8WUK0); 1-acyl-sn-glycerol-3-phosphate acyltransferase epsilon (AGPAT5, Q9NUQ2)

## Metabolites
Anteisoheptadecanoyl-CoA; CDP-DG(i-13:0/a-15:0); CDP-DG(i-13:0/a-17:0); CL(i-13:0/a-17:0/i-13:0/a-15:0); Coenzyme A; Cytidine monophosphate; Cytidine triphosphate; Dihydroxyacetone phosphate; Glycerol 3-phosphate; Hydrogen Ion; Isotridecanoyl-CoA; LPA(i-13:0/0:0); NAD; NADH; PA(i-13:0/a-17:0); PG(i-13:0/a-17:0); PGP(i-13:0/a-17:0); Phosphate; Pyrophosphate; Water

## References
PMID 16678169, PMID 21173190, PMID 22409430, PMID 18238778, PMID 16460752, PMID 24549054, PMID 7772607, PMID 14702039, PMID 17974005